One carbon pool by folate in Lactobacillus sp. UBA5814
Subsystem of Lactobacillus sp. UBA5814 (Tjmoutinho/Lactobacillus), a genome-scale metabolic model of Lactobacillus sp. UBA5814. It holds 8 reactions and 6 genes.
The model file names no subsystems; reactions are grouped by the subsystem or pathway that their identifiers have in BiGG, VMH, KEGG or MetaCyc, so a group may be only a fragment of its pathway.

1. 5,10-methylenetetrahydrofolate:NADP+ oxidoreductase (rxn00907_c), EC 1.5.1.5
   NADP + 5-10-Methylenetetrahydrofolate <-> NADPH + 5-10-Methenyltetrahydrofolate  (cytosol)
   Genes: 1946730_._3_._peg_._907 and 1946730_._3_._peg_._907

2. 5,10-Methenyltetrahydrofolate 5-hydrolase(decyclizing) (rxn01211_c), EC 3.5.4.9
   H2O + 5-10-Methenyltetrahydrofolate <-> H+ + 10-Formyltetrahydrofolate  (cytosol)
   Genes: 1946730_._3_._peg_._888 or (1946730_._3_._peg_._907 and 1946730_._3_._peg_._907)

3. Formate:tetrahydrofolate ligase (ADP-forming) (rxn00690_c), EC 6.3.4.3
   ATP + Formate + Tetrahydrofolate <-> ADP + Phosphate + 10-Formyltetrahydrofolate  (cytosol)
   Genes: 1946730_._3_._peg_._888

4. 5-Formyltetrahydrofolate:L-glutamate N-formiminotransferase (rxn02283_c), EC 2.1.2.5
   L-Glutamate + 5-Formyltetrahydrofolate <-> H+ + Tetrahydrofolate + N-Formyl-L-glutamate  (cytosol)
   Genes: 1946730_._3_._peg_._1121 or 1946730_._3_._peg_._655

5. 5,6,7,8-Tetrahydrofolate:NADP+ oxidoreductase (rxn00686_c), EC 1.5.1.3
   NADP + Tetrahydrofolate <-> NADPH + H+ + Dihydrofolate  (cytosol)
   Genes: 1946730_._3_._peg_._794

6. Dihydrofolate:NADP+ oxidoreductase (rxn01602_c), EC 1.5.1.3
   NADP + Dihydrofolate <-> NADPH + H+ + Folate  (cytosol)
   Genes: 1946730_._3_._peg_._794

7. 5-Formyltetrahydrofolate cyclo-ligase (ADP-forming) (rxn01653_c), EC 6.3.3.2
   ATP + 5-Formyltetrahydrofolate -> ADP + Phosphate + 5-10-Methenyltetrahydrofolate  (cytosol)
   Genes: 1946730_._3_._peg_._863

8. 5-methyltetrahydrofolate:NAD+ oxidoreductase (rxn04954_c), EC 1.5.1.20
   NADH + H+ + 5-10-Methylenetetrahydrofolate -> NAD + 5-Methyltetrahydrofolate  (cytosol)

Genes: 1946730_._3_._peg_._907, 1946730_._3_._peg_._1121, 1946730_._3_._peg_._655, 1946730_._3_._peg_._888, 1946730_._3_._peg_._863, 1946730_._3_._peg_._794